A KEGG organism pathway
Organism: Delftia sp. HK171 (Prokaryotes > Bacteria > Betaproteobacteria > Delftia)
Derived from the reference map by orthology, which does not show that the pathway is active here.

Reaction sequence 1
1) Nitrate => Nitrite. Nitrite + Acceptor + H2O <=> Nitrate + Reduced acceptor (R00798, EC 1.7.99.-). Catalysed by nitrate reductase / nitrite oxidoreductase, alpha subunit: BO996_05665; nitrate reductase / nitrite oxidoreductase, beta subunit: BO996_05670; assimilatory nitrate reductase catalytic subunit: BO996_11065; nitrate reductase gamma subunit: BO996_05680. Alternatively: Nitrate + Hydroquinone <=> Nitrite + Quinone + H2O (R09497, EC 1.7.5.1). Catalysed by nitrate reductase / nitrite oxidoreductase, alpha subunit: BO996_05665; nitrate reductase / nitrite oxidoreductase, beta subunit: BO996_05670; nitrate reductase gamma subunit: BO996_05680.
2) Nitrite => Ammonia. Ammonia + 3 NAD+ + 2 H2O <=> Nitrite + 3 NADH + 3 H+ (R00787, EC 1.7.1.15). Catalysed by nitrite reductase (NADH) large subunit: BO996_09270; nitrite reductase (NADH) small subunit: BO996_09265.

Further reactions
- Ammonia => L-Glutamine. ATP + L-Glutamate + Ammonia <=> ADP + Orthophosphate + L-Glutamine (R00253, EC 6.3.1.2). Catalysed by glutamine synthetase: BO996_23010.
- L-Glutamate <=> Ammonia. L-Glutamate + NAD+ + H2O <=> 2-Oxoglutarate + Ammonia + NADH + H+ (R00243, EC 1.4.1.3). Catalysed by glutamate dehydrogenase (NAD(P)+): BO996_01940.
- L-Glutamate <=> Ammonia. L-Glutamate + NADP+ + H2O <=> 2-Oxoglutarate + Ammonia + NADPH + H+ (R00248, EC 1.4.1.13, 1.4.1.3, 1.4.1.4). Catalysed by glutamate dehydrogenase (NAD(P)+): BO996_01940; glutamate dehydrogenase (NADP+): BO996_23710; glutamate synthase (NADPH) large chain: BO996_25880; glutamate synthase (NADPH) small chain: gltD (BO996_25875).
- L-Glutamine => L-Glutamate. 2 L-Glutamate + NADP+ <=> L-Glutamine + 2-Oxoglutarate + NADPH + H+ (R00114, EC 1.4.1.13). Catalysed by glutamate synthase (NADPH) large chain: BO996_25880; glutamate synthase (NADPH) small chain: gltD.
- CO2 => HCO3-. HCO3- + H+ <=> CO2 + H2O (R10092, EC 4.2.1.1). Catalysed by carbonic anhydrase: BO996_05690, BO996_28130; carbonic anhydrase: BO996_23570.
- 2-Nitropropane => Nitrite. Ethylnitronate + Oxygen + Reduced FMN <=> Acetaldehyde + Nitrite + FMN + H2O (R00025, EC 1.13.12.16). Catalysed by nitronate monooxygenase: BO996_01580, BO996_11185.
- Formamide => Ammonia + Formate. Formamide + H2O <=> Formate + Ammonia (R00524, EC 3.5.1.49). Catalysed by formamidase: BO996_01860, BO996_02100.

Other genes on the map
- BO996_05655: MFS transporter [K02575]
- BO996_05660: nitrate/nitrite transporter [K02575]
- BO996_11100: nitrate transporter [K15576]
- BO996_11095: nitrate ABC transporter, permease protein [K15577]
- BO996_11090: nitrate ABC transporter ATP-binding protein [K15578; EC 7.3.2.4]

Name of this pathway: Nitrogen metabolism - Delftia sp. HK171
KEGG pathway dhk00910
Class: Metabolism > Energy metabolism

Modules complete in this genome
- Dissimilatory nitrate reduction, nitrate => ammonia (M00530)
